A KEGG organism pathway
Organism: Streptococcus mutans UA159-FR (Prokaryotes > Bacteria > Bacilli > Streptococcus)
Projected from a reference pathway through KEGG orthologs, so not all of it need apply to this organism.

Reaction sequence 1 (genes listed for only part of it)
1. beta-D-Glucose 6-phosphate => D-Glucono-1,5-lactone 6-phosphate. Reaction R02736 or R10907. No gene is listed for this step.
2. D-Glucono-1,5-lactone 6-phosphate => 6-Phospho-D-gluconate. Reaction R02035. No gene is listed for this step.
3. 6-Phospho-D-gluconate => D-Ribulose 5-phosphate. Reaction R01528 or R10221. No gene is listed for this step.
4. D-Ribulose 5-phosphate <=> D-Xylulose 5-phosphate (R01529, EC 5.1.3.1). Catalysed by ribulose-phosphate 3-epimerase: rpe (SMUFR_0298).
5. From the product of step 3: D-Ribulose 5-phosphate <=> D-Ribose 5-phosphate. D-Ribose 5-phosphate <=> D-Ribulose 5-phosphate (R01056, EC 5.3.1.6). Catalysed by ribose 5-phosphate isomerase A: SMUFR_1081.
6. D-Ribose 5-phosphate + D-Xylulose 5-phosphate <=> Sedoheptulose 7-phosphate + D-Glyceraldehyde 3-phosphate. Sedoheptulose 7-phosphate + D-Glyceraldehyde 3-phosphate <=> D-Ribose 5-phosphate + D-Xylulose 5-phosphate (R01641, EC 2.2.1.1). Catalysed by transketolase: tktA (SMUFR_0244).
7. Sedoheptulose 7-phosphate + D-Glyceraldehyde 3-phosphate <=> D-Erythrose 4-phosphate + D-Fructose 6-phosphate. Reaction R08575. No gene is listed for this step.
8. D-Erythrose 4-phosphate + D-Xylulose 5-phosphate <=> D-Fructose 6-phosphate + D-Glyceraldehyde 3-phosphate. D-Fructose 6-phosphate + D-Glyceraldehyde 3-phosphate <=> D-Erythrose 4-phosphate + D-Xylulose 5-phosphate (R01067, EC 2.2.1.1). Catalysed by transketolase: tktA.
9. D-Fructose 6-phosphate <=> alpha-D-Glucose 6-phosphate. alpha-D-Glucose 6-phosphate <=> D-Fructose 6-phosphate (R13199, EC 5.3.1.9). Catalysed by glucose-6-phosphate isomerase: pgi (SMUFR_0259).
10. alpha-D-Glucose 6-phosphate <=> beta-D-Glucose 6-phosphate (R02739, EC 5.3.1.9). Catalysed by glucose-6-phosphate isomerase: pgi.

Reaction sequence 2 (genes listed for only part of it)
1. D-Ribulose 5-phosphate + Formaldehyde <=> D-arabino-Hex-3-ulose 6-phosphate. Reaction R05338. No gene is listed for this step.
2. D-arabino-Hex-3-ulose 6-phosphate <=> D-Fructose 6-phosphate. Reaction R05339. No gene is listed for this step.
3. D-Fructose 6-phosphate => D-Fructose 1,6-bisphosphate. ATP + D-Fructose 6-phosphate <=> ADP + D-Fructose 1,6-bisphosphate (R00756, EC 2.7.1.11). Catalysed by 6-phosphofructokinase 1: SMUFR_1043.
4. D-Fructose 1,6-bisphosphate <=> D-Glyceraldehyde 3-phosphate. D-Fructose 1,6-bisphosphate <=> Glycerone phosphate + D-Glyceraldehyde 3-phosphate (R01068, EC 4.1.2.13). Catalysed by fructose-bisphosphate aldolase, class II: fbaA (SMUFR_0080).

Further reactions
* D-Ribose 5-phosphate <=> 5-Phospho-alpha-D-ribose 1-diphosphate. ATP + D-Ribose 5-phosphate <=> AMP + 5-Phospho-alpha-D-ribose 1-diphosphate (R01049, EC 2.7.6.1). Catalysed by ribose-phosphate pyrophosphokinase: prsA (SMUFR_0018), prsA (SMUFR_0914).
* D-Glyceraldehyde 3-phosphate => 3-Phospho-D-glycerate. D-Glyceraldehyde 3-phosphate + NADP+ + H2O <=> 3-Phospho-D-glycerate + NADPH + H+ (R01058, EC 1.2.1.9). Catalysed by glyceraldehyde-3-phosphate dehydrogenase (NADP+): gapN (SMUFR_0590).
* alpha-D-Glucose 6-phosphate <=> beta-D-Fructose 6-phosphate (R02740, EC 5.3.1.9). Catalysed by glucose-6-phosphate isomerase: pgi.
* alpha-D-Ribose 1-phosphate <=> D-Ribose 5-phosphate (R01057, EC 5.4.2.2, 5.4.2.7). Catalysed by phosphoglucomutase: pgm (SMUFR_0940); phosphopentomutase: SMUFR_1080.
* 2-Deoxy-D-ribose 1-phosphate <=> 2-Deoxy-D-ribose 5-phosphate (R02749, EC 5.4.2.7). Catalysed by phosphopentomutase: SMUFR_1080.
* 2-Deoxy-D-ribose 5-phosphate <=> D-Glyceraldehyde 3-phosphate. 2-Deoxy-D-ribose 5-phosphate <=> D-Glyceraldehyde 3-phosphate + Acetaldehyde (R01066, EC 4.1.2.4). Catalysed by deoxyribose-phosphate aldolase: deoC (SMUFR_0981).

Name of this pathway: Pentose phosphate pathway - Streptococcus mutans UA159-FR
KEGG pathway smua00030
Class: Metabolism > Carbohydrate metabolism

Modules complete in this genome
* PRPP biosynthesis, ribose-5P => PRPP (M00005)
